One subsystem of AGORA2 Acinetobacter baumannii Naval 18, a genome-scale metabolic model of Acinetobacter baumannii Naval 18, version 2.01: 131 reactions and 29 genes (part 1 of 2).

1. 10-methyl-trans-undec-2-enoyl-ACPNAD+ oxidoreductase (A-specific), EC 1.3.1.9
   10-methyl-trans-undec-2-enoyl-ACP + H+ + NADH → 10-methyl-undecanoyl-ACP + NAD+  (cytosol)
   Genes: Acinetobacter_baumannii_Naval_18__.RAST.CDS.3734

2. 10-methyl-undecanoyl-ACPmalonyl-[acyl-carrier-protein] C-acyltransferase (decarboxylating), EC 2.3.1.41
   10-methyl-undecanoyl-ACP + H+ + Malonyl-[acyl-carrier protein] → 12-methyl-3-oxo-tridecanoyl-ACP + acyl carrier protein + CO2  (cytosol)
   Genes: unknown gene and Acinetobacter_baumannii_Naval_18__.RAST.CDS.736

3. 12-methyl-3-oxo-tridecanoyl-ACPNADP+ oxidoreductase, EC 1.1.1.100
   12-methyl-3-oxo-tridecanoyl-ACP + H+ + NADPH ⇌ 12-methyl-3-hydroxy-tridecanoyl-ACP + NADP+  (cytosol)
   Genes: Acinetobacter_baumannii_Naval_18__.RAST.CDS.2030 or Acinetobacter_baumannii_Naval_18__.RAST.CDS.418 or Acinetobacter_baumannii_Naval_18__.RAST.CDS.431 or Acinetobacter_baumannii_Naval_18__.RAST.CDS.2298 or Acinetobacter_baumannii_Naval_18__.RAST.CDS.3061 or Acinetobacter_baumannii_Naval_18__.RAST.CDS.4020

4. Fatty-acyl-ACP synthase (n-C14:0ACP), reversed
   acyl carrier protein + CO2 + H2O + Myristoyl-ACP (n-C14:0ACP) + 2 NADP+ → Dodecanoyl-ACP (n-C12:0ACP) + 3 H+ + Malonyl-[acyl-carrier protein] + 2 NADPH  (cytosol)

5. 3-oxoacyl-[acyl-carrier-protein] synthase (n-C14:0), EC 2.3.1.41
   Dodecanoyl-ACP (n-C12:0ACP) + H+ + Malonyl-[acyl-carrier protein] → 3-Oxotetradecanoyl-[acyl-carrier protein] + acyl carrier protein + CO2  (cytosol)
   Genes: (unknown gene and Acinetobacter_baumannii_Naval_18__.RAST.CDS.736) or (Acinetobacter_baumannii_Naval_18__.RAST.CDS.4058 or Acinetobacter_baumannii_Naval_18__.RAST.CDS.3299)

6. 3-oxoacyl-[acyl-carrier-protein] reductase (n-C14:0), EC 1.1.1.100
   3-Oxotetradecanoyl-[acyl-carrier protein] + H+ + NADPH ⇌ (R)-3-Hydroxytetradecanoyl-[acyl-carrier protein] + NADP+  (cytosol)
   Genes: Acinetobacter_baumannii_Naval_18__.RAST.CDS.2298 or Acinetobacter_baumannii_Naval_18__.RAST.CDS.3061 or Acinetobacter_baumannii_Naval_18__.RAST.CDS.431 or Acinetobacter_baumannii_Naval_18__.RAST.CDS.418 or Acinetobacter_baumannii_Naval_18__.RAST.CDS.2030 or Acinetobacter_baumannii_Naval_18__.RAST.CDS.4020

7. 3-hydroxyacyl-[acyl-carrier-protein] dehydratase (n-C14:0), EC 4.2.1.59
   (R)-3-Hydroxytetradecanoyl-[acyl-carrier protein] → H2O + trans-Tetradec-2-enoyl-[acyl-carrier protein]  (cytosol)

8. enoyl-[acyl-carrier-protein] reductase (NADH) (n-C14:0), EC 1.3.1.9
   H+ + NADH + trans-Tetradec-2-enoyl-[acyl-carrier protein] → Myristoyl-ACP (n-C14:0ACP) + NAD+  (cytosol)
   Genes: Acinetobacter_baumannii_Naval_18__.RAST.CDS.3734

9. 3-oxoacyl-[acyl-carrier-protein] synthase (n-C16:0), EC 2.3.1.41
   H+ + Malonyl-[acyl-carrier protein] + Myristoyl-ACP (n-C14:0ACP) → 3-Oxohexadecanoyl-[acyl-carrier protein] + acyl carrier protein + CO2  (cytosol)
   Genes: (Acinetobacter_baumannii_Naval_18__.RAST.CDS.736 and unknown gene) or (Acinetobacter_baumannii_Naval_18__.RAST.CDS.3299 or Acinetobacter_baumannii_Naval_18__.RAST.CDS.4058)

10. 3-oxoacyl-[acyl-carrier-protein] reductase (n-C16:0), EC 1.1.1.100
   3-Oxohexadecanoyl-[acyl-carrier protein] + H+ + NADPH ⇌ R-3-hydroxypalmitoyl-[acyl-carrier protein] + NADP+  (cytosol)
   Genes: Acinetobacter_baumannii_Naval_18__.RAST.CDS.4020 or Acinetobacter_baumannii_Naval_18__.RAST.CDS.418 or Acinetobacter_baumannii_Naval_18__.RAST.CDS.431 or Acinetobacter_baumannii_Naval_18__.RAST.CDS.3061 or Acinetobacter_baumannii_Naval_18__.RAST.CDS.2298 or Acinetobacter_baumannii_Naval_18__.RAST.CDS.2030

11. 3-oxoacyl-[acyl-carrier-protein] synthase (n-C10:0), EC 2.3.1.41
   H+ + Malonyl-[acyl-carrier protein] + Octanoyl-ACP (n-C8:0ACP) → 3-Oxodecanoyl-[acyl-carrier protein] + acyl carrier protein + CO2  (cytosol)
   Genes: (unknown gene and Acinetobacter_baumannii_Naval_18__.RAST.CDS.736) or (Acinetobacter_baumannii_Naval_18__.RAST.CDS.3299 or Acinetobacter_baumannii_Naval_18__.RAST.CDS.4058)

12. 3-oxoacyl-[acyl-carrier-protein] reductase (n-C10:0), EC 1.1.1.100
   3-Oxodecanoyl-[acyl-carrier protein] + H+ + NADPH ⇌ (R)-3-Hydroxydecanoyl-[acyl-carrier protein] + NADP+  (cytosol)
   Genes: Acinetobacter_baumannii_Naval_18__.RAST.CDS.418 or Acinetobacter_baumannii_Naval_18__.RAST.CDS.431 or Acinetobacter_baumannii_Naval_18__.RAST.CDS.3061 or Acinetobacter_baumannii_Naval_18__.RAST.CDS.2298 or Acinetobacter_baumannii_Naval_18__.RAST.CDS.2030 or Acinetobacter_baumannii_Naval_18__.RAST.CDS.4020

13. 3-hydroxyacyl-[acyl-carrier-protein] dehydratase (n-C10:0), EC 4.2.1.59
   (R)-3-Hydroxydecanoyl-[acyl-carrier protein] → H2O + trans-Dec-2-enoyl-[acyl-carrier protein]  (cytosol)

14. enoyl-[acyl-carrier-protein] reductase (NADH) (n-C10:0), EC 1.3.1.9
   H+ + NADH + trans-Dec-2-enoyl-[acyl-carrier protein] → Decanoyl-ACP (n-C10:0ACP) + NAD+  (cytosol)
   Genes: Acinetobacter_baumannii_Naval_18__.RAST.CDS.3734

15. 3-oxoacyl-[acyl-carrier-protein] synthase (n-C12:0), EC 2.3.1.41
   Decanoyl-ACP (n-C10:0ACP) + H+ + Malonyl-[acyl-carrier protein] → 3-Oxododecanoyl-[acyl-carrier protein] + acyl carrier protein + CO2  (cytosol)
   Genes: (Acinetobacter_baumannii_Naval_18__.RAST.CDS.736 and unknown gene) or (Acinetobacter_baumannii_Naval_18__.RAST.CDS.4058 or Acinetobacter_baumannii_Naval_18__.RAST.CDS.3299)

16. 3-oxoacyl-[acyl-carrier-protein] reductase (n-C12:0), EC 1.1.1.100
   3-Oxododecanoyl-[acyl-carrier protein] + H+ + NADPH ⇌ (R)-3-Hydroxydodecanoyl-[acyl-carrier protein] + NADP+  (cytosol)
   Genes: Acinetobacter_baumannii_Naval_18__.RAST.CDS.2030 or Acinetobacter_baumannii_Naval_18__.RAST.CDS.418 or Acinetobacter_baumannii_Naval_18__.RAST.CDS.431 or Acinetobacter_baumannii_Naval_18__.RAST.CDS.3061 or Acinetobacter_baumannii_Naval_18__.RAST.CDS.2298 or Acinetobacter_baumannii_Naval_18__.RAST.CDS.4020

17. 3-hydroxyacyl-[acyl-carrier-protein] dehydratase (n-C12:0), EC 4.2.1.59
   (R)-3-Hydroxydodecanoyl-[acyl-carrier protein] → H2O + trans-Dodec-2-enoyl-[acyl-carrier protein]  (cytosol)

18. enoyl-[acyl-carrier-protein] reductase (NADH) (n-C12:0), EC 1.3.1.9
   H+ + NADH + trans-Dodec-2-enoyl-[acyl-carrier protein] → Dodecanoyl-ACP (n-C12:0ACP) + NAD+  (cytosol)
   Genes: Acinetobacter_baumannii_Naval_18__.RAST.CDS.3734

19. 10-methyl-dodecanoyl-ACPmalonyl-[acyl-carrier-protein] C-acyltransferase (decarboxylating), EC 2.3.1.41
   10-methyl-dodecanoyl-ACP + H+ + Malonyl-[acyl-carrier protein] → 12-methyl-3-oxo-tetra-decanoyl-ACP + acyl carrier protein + CO2  (cytosol)
   Genes: Acinetobacter_baumannii_Naval_18__.RAST.CDS.736 and unknown gene

20. 12-methyl-3-oxo-tetra-decanoyl-ACPNADP+ oxidoreductase, EC 1.1.1.100
   12-methyl-3-oxo-tetra-decanoyl-ACP + H+ + NADPH ⇌ 12-methyl-3-hydroxy-tetra-decanoyl-ACP + NADP+  (cytosol)
   Genes: Acinetobacter_baumannii_Naval_18__.RAST.CDS.4020 or Acinetobacter_baumannii_Naval_18__.RAST.CDS.2030 or Acinetobacter_baumannii_Naval_18__.RAST.CDS.431 or Acinetobacter_baumannii_Naval_18__.RAST.CDS.418 or Acinetobacter_baumannii_Naval_18__.RAST.CDS.3061 or Acinetobacter_baumannii_Naval_18__.RAST.CDS.2298

21. 12-methyl-3-hydroxy-tetra-decanoyl-ACP hydro-lyase, EC 4.2.1.59
   12-methyl-3-hydroxy-tetra-decanoyl-ACP → 12-methyl-trans-tetra-dec-2-enoyl-ACP + H2O  (cytosol)

22. 12-methyl-trans-tetra-dec-2-enoyl-ACPNAD+ oxidoreductase (A-specific), EC 1.3.1.9
   12-methyl-trans-tetra-dec-2-enoyl-ACP + H+ + NADH → 12-methyl-tetra-decanoyl-ACP + NAD+  (cytosol)
   Genes: Acinetobacter_baumannii_Naval_18__.RAST.CDS.3734

23. 12-methyl-tetra-decanoyl-ACPmalonyl-[acyl-carrier-protein] C-acyltransferase (decarboxylating), EC 2.3.1.41
   12-methyl-tetra-decanoyl-ACP + H+ + Malonyl-[acyl-carrier protein] → 14-methyl-3-oxo-hexa-decanoyl-ACP + acyl carrier protein + CO2  (cytosol)
   Genes: Acinetobacter_baumannii_Naval_18__.RAST.CDS.736 and unknown gene

24. 14-methyl-3-oxo-hexa-decanoyl-ACPNADP+ oxidoreductase, EC 1.1.1.100
   14-methyl-3-oxo-hexa-decanoyl-ACP + H+ + NADPH ⇌ 14-methyl-3-hydroxy-hexa-decanoyl-ACP + NADP+  (cytosol)
   Genes: Acinetobacter_baumannii_Naval_18__.RAST.CDS.418 or Acinetobacter_baumannii_Naval_18__.RAST.CDS.431 or Acinetobacter_baumannii_Naval_18__.RAST.CDS.2298 or Acinetobacter_baumannii_Naval_18__.RAST.CDS.3061 or Acinetobacter_baumannii_Naval_18__.RAST.CDS.2030 or Acinetobacter_baumannii_Naval_18__.RAST.CDS.4020

25. 14-methyl-3-hydroxy-hexa-decanoyl-ACP hydro-lyase, EC 4.2.1.59
   14-methyl-3-hydroxy-hexa-decanoyl-ACP → 14-methyl-trans-hexa-dec-2-enoyl-ACP + H2O  (cytosol)

26. 14-methyl-trans-hexa-dec-2-enoyl-ACPNAD+ oxidoreductase (A-specific), EC 1.3.1.9
   14-methyl-trans-hexa-dec-2-enoyl-ACP + H+ + NADH → 14-methyl-hexa-decanoyl-ACP + NAD+  (cytosol)
   Genes: Acinetobacter_baumannii_Naval_18__.RAST.CDS.3734

27. 11-methyl-dodecanoyl-ACPmalonyl-[acyl-carrier-protein] C-acyltransferase (decarboxylating), EC 2.3.1.41
   11-methyl-dodecanoyl-ACP + H+ + Malonyl-[acyl-carrier protein] → 13-methyl-3-oxo-tetra-decanoyl-ACP + acyl carrier protein + CO2  (cytosol)
   Genes: Acinetobacter_baumannii_Naval_18__.RAST.CDS.736 and unknown gene

28. 13-methyl-3-oxo-tetra-decanoyl-ACPNADP+ oxidoreductase, EC 1.1.1.100
   13-methyl-3-oxo-tetra-decanoyl-ACP + H+ + NADPH ⇌ 13-methyl-3-hydroxy-tetra-decanoyl-ACP + NADP+  (cytosol)
   Genes: Acinetobacter_baumannii_Naval_18__.RAST.CDS.3061 or Acinetobacter_baumannii_Naval_18__.RAST.CDS.2298 or Acinetobacter_baumannii_Naval_18__.RAST.CDS.431 or Acinetobacter_baumannii_Naval_18__.RAST.CDS.418 or Acinetobacter_baumannii_Naval_18__.RAST.CDS.2030 or Acinetobacter_baumannii_Naval_18__.RAST.CDS.4020

29. 13-methyl-3-hydroxy-tetra-decanoyl-ACP hydro-lyase, EC 4.2.1.59
   13-methyl-3-hydroxy-tetra-decanoyl-ACP → 13-methyl-trans-tetra-dec-2-enoyl-ACP + H2O  (cytosol)

30. 13-methyl-trans-tetra-dec-2-enoyl-ACPNAD+ oxidoreductase (A-specific), EC 1.3.1.9
   13-methyl-trans-tetra-dec-2-enoyl-ACP + H+ + NADH → 13-methyl-tetra-decanoyl-ACP + NAD+  (cytosol)
   Genes: Acinetobacter_baumannii_Naval_18__.RAST.CDS.3734

31. 13-methyl-tetra-decanoyl-ACPmalonyl-[acyl-carrier-protein] C-acyltransferase (decarboxylating), EC 2.3.1.41
   13-methyl-tetra-decanoyl-ACP + H+ + Malonyl-[acyl-carrier protein] → 15-methyl-3-oxo-hexa-decanoyl-ACP + acyl carrier protein + CO2  (cytosol)
   Genes: Acinetobacter_baumannii_Naval_18__.RAST.CDS.736 and unknown gene

32. 15-methyl-3-oxo-hexa-decanoyl-ACPNADP+ oxidoreductase, EC 1.1.1.100
   15-methyl-3-oxo-hexa-decanoyl-ACP + H+ + NADPH ⇌ 15-methyl-3-hydroxy-hexa-decanoyl-ACP + NADP+  (cytosol)
   Genes: Acinetobacter_baumannii_Naval_18__.RAST.CDS.2030 or Acinetobacter_baumannii_Naval_18__.RAST.CDS.3061 or Acinetobacter_baumannii_Naval_18__.RAST.CDS.2298 or Acinetobacter_baumannii_Naval_18__.RAST.CDS.431 or Acinetobacter_baumannii_Naval_18__.RAST.CDS.418 or Acinetobacter_baumannii_Naval_18__.RAST.CDS.4020

33. 15-methyl-3-hydroxy-hexa-decanoyl-ACP hydro-lyase, EC 4.2.1.59
   15-methyl-3-hydroxy-hexa-decanoyl-ACP → 15-methyl-trans-hexa-dec-2-enoyl-ACP + H2O  (cytosol)

34. 15-methyl-trans-hexa-dec-2-enoyl-ACPNAD+ oxidoreductase (A-specific), EC 1.3.1.9
   15-methyl-trans-hexa-dec-2-enoyl-ACP + H+ + NADH → 15-methyl-hexa-decanoyl-ACP + NAD+  (cytosol)
   Genes: Acinetobacter_baumannii_Naval_18__.RAST.CDS.3734

35. 12-methyl-tridecanoyl-ACPmalonyl-[acyl-carrier-protein] C-acyltransferase (decarboxylating), EC 2.3.1.41
   12-methyl-tridecanoyl-ACP + H+ + Malonyl-[acyl-carrier protein] → 14-methyl-3-oxo-pentadecanoyl-ACP + acyl carrier protein + CO2  (cytosol)
   Genes: Acinetobacter_baumannii_Naval_18__.RAST.CDS.736 and unknown gene

36. 14-methyl-3-oxo-pentadecanoyl-ACPNADP+ oxidoreductase, EC 1.1.1.100
   14-methyl-3-oxo-pentadecanoyl-ACP + H+ + NADPH ⇌ 14-methyl-3-hydroxy-pentadecanoyl-ACP + NADP+  (cytosol)
   Genes: Acinetobacter_baumannii_Naval_18__.RAST.CDS.2030 or Acinetobacter_baumannii_Naval_18__.RAST.CDS.3061 or Acinetobacter_baumannii_Naval_18__.RAST.CDS.2298 or Acinetobacter_baumannii_Naval_18__.RAST.CDS.418 or Acinetobacter_baumannii_Naval_18__.RAST.CDS.431 or Acinetobacter_baumannii_Naval_18__.RAST.CDS.4020

37. 3-oxoacyl-[acyl-carrier-protein] synthase (n-C18:0), EC 2.3.1.41
   H+ + Malonyl-[acyl-carrier protein] + Palmitoyl-ACP (n-C16:0ACP) → 3-Oxooctadecanoyl-[acyl-carrier protein] + acyl carrier protein + CO2  (cytosol)
   Genes: unknown gene and Acinetobacter_baumannii_Naval_18__.RAST.CDS.736

38. 3-oxoacyl-[acyl-carrier-protein] reductase (n-C18:0), EC 1.1.1.100
   3-Oxooctadecanoyl-[acyl-carrier protein] + H+ + NADPH ⇌ (R)-3-Hydroxyoctadecanoyl-[acyl-carrier protein] + NADP+  (cytosol)
   Genes: Acinetobacter_baumannii_Naval_18__.RAST.CDS.418 or Acinetobacter_baumannii_Naval_18__.RAST.CDS.431 or Acinetobacter_baumannii_Naval_18__.RAST.CDS.2298 or Acinetobacter_baumannii_Naval_18__.RAST.CDS.3061 or Acinetobacter_baumannii_Naval_18__.RAST.CDS.2030 or Acinetobacter_baumannii_Naval_18__.RAST.CDS.4020

39. 3-hydroxyacyl-[acyl-carrier-protein] dehydratase (n-C18:0), EC 4.2.1.59
   (R)-3-Hydroxyoctadecanoyl-[acyl-carrier protein] → H2O + trans-octadec-2-enoyl-[acyl-carrier protein]  (cytosol)

40. enoyl-[acyl-carrier-protein] reductase (NADH) (n-C18:0), EC 1.3.1.9
   H+ + NADH + trans-octadec-2-enoyl-[acyl-carrier protein] → NAD+ + Octadecanoyl-ACP (n-C18:0ACP)  (cytosol)
   Genes: Acinetobacter_baumannii_Naval_18__.RAST.CDS.3734

41. 2-methylpropionyl-ACPmalonyl-[acyl-carrier-protein] C-acyltransferase (decarboxylating), EC 2.3.1.41
   2-methylpropionyl-ACP,isobutyryl-ACP + H+ + Malonyl-[acyl-carrier protein] → 4-methyl-3-oxo-pentanoyl-ACP + acyl carrier protein + CO2  (cytosol)
   Genes: Acinetobacter_baumannii_Naval_18__.RAST.CDS.736 and unknown gene

42. 4-methyl-3-oxo-pentanoyl-ACPNADP+ oxidoreductase, EC 1.1.1.100
   4-methyl-3-oxo-pentanoyl-ACP + H+ + NADPH ⇌ 4-methyl-3-hydroxy-pentanoyl-ACP + NADP+  (cytosol)
   Genes: Acinetobacter_baumannii_Naval_18__.RAST.CDS.2030 or Acinetobacter_baumannii_Naval_18__.RAST.CDS.431 or Acinetobacter_baumannii_Naval_18__.RAST.CDS.418 or Acinetobacter_baumannii_Naval_18__.RAST.CDS.2298 or Acinetobacter_baumannii_Naval_18__.RAST.CDS.3061 or Acinetobacter_baumannii_Naval_18__.RAST.CDS.4020

43. 3-methylbutanoyl-ACPmalonyl-[acyl-carrier-protein] C-acyltransferase (decarboxylating), EC 2.3.1.41
   3-methylbutanoyl-ACP,isovaleryl-ACP + H+ + Malonyl-[acyl-carrier protein] → 5-methyl-3-oxo-hexanoyl-ACP + acyl carrier protein + CO2  (cytosol)
   Genes: unknown gene and Acinetobacter_baumannii_Naval_18__.RAST.CDS.736

44. 5-methyl-3-oxo-hexanoyl-ACPNADP+ oxidoreductase, EC 1.1.1.100
   5-methyl-3-oxo-hexanoyl-ACP + H+ + NADPH ⇌ 5-methyl-3-hydroxy-hexanoyl-ACP + NADP+  (cytosol)
   Genes: Acinetobacter_baumannii_Naval_18__.RAST.CDS.4020 or Acinetobacter_baumannii_Naval_18__.RAST.CDS.2298 or Acinetobacter_baumannii_Naval_18__.RAST.CDS.3061 or Acinetobacter_baumannii_Naval_18__.RAST.CDS.418 or Acinetobacter_baumannii_Naval_18__.RAST.CDS.431 or Acinetobacter_baumannii_Naval_18__.RAST.CDS.2030

45. 5-methyl-3-hydroxy-hexanoyl-ACP hydro-lyase, EC 4.2.1.59
   5-methyl-3-hydroxy-hexanoyl-ACP → 5-methyl-trans-hex-2-enoyl-ACP + H2O  (cytosol)

46. 5-methyl-trans-hex-2-enoyl-ACPNAD+ oxidoreductase (A-specific), EC 1.3.1.9
   5-methyl-trans-hex-2-enoyl-ACP + H+ + NADH → 5-methyl-hexanoyl-ACP + NAD+  (cytosol)
   Genes: Acinetobacter_baumannii_Naval_18__.RAST.CDS.3734

47. 5-methyl-hexanoyl-ACPmalonyl-[acyl-carrier-protein] C-acyltransferase (decarboxylating), EC 2.3.1.41
   5-methyl-hexanoyl-ACP + H+ + Malonyl-[acyl-carrier protein] → 7-methyl-3-oxo-octanoyl-ACP + acyl carrier protein + CO2  (cytosol)
   Genes: unknown gene and Acinetobacter_baumannii_Naval_18__.RAST.CDS.736

48. 7-methyl-3-oxo-octanoyl-ACPNADP+ oxidoreductase, EC 1.1.1.100
   7-methyl-3-oxo-octanoyl-ACP + H+ + NADPH ⇌ 7-methyl-3-hydroxy-octanoyl-ACP + NADP+  (cytosol)
   Genes: Acinetobacter_baumannii_Naval_18__.RAST.CDS.418 or Acinetobacter_baumannii_Naval_18__.RAST.CDS.431 or Acinetobacter_baumannii_Naval_18__.RAST.CDS.2298 or Acinetobacter_baumannii_Naval_18__.RAST.CDS.3061 or Acinetobacter_baumannii_Naval_18__.RAST.CDS.2030 or Acinetobacter_baumannii_Naval_18__.RAST.CDS.4020

49. 7-methyl-3-hydroxy-octanoyl-ACP hydro-lyase, EC 4.2.1.59
   7-methyl-3-hydroxy-octanoyl-ACP → 7-methyl-trans-oct-2-enoyl-ACP + H2O  (cytosol)

50. 7-methyl-trans-oct-2-enoyl-ACPNAD+ oxidoreductase (A-specific), EC 1.3.1.9
   7-methyl-trans-oct-2-enoyl-ACP + H+ + NADH → 7-methyl-octanoyl-ACP + NAD+  (cytosol)
   Genes: Acinetobacter_baumannii_Naval_18__.RAST.CDS.3734

51. 7-methyl-octanoyl-ACPmalonyl-[acyl-carrier-protein] C-acyltransferase (decarboxylating), EC 2.3.1.41
   7-methyl-octanoyl-ACP + H+ + Malonyl-[acyl-carrier protein] → 9-methyl-3-oxo-decanoyl-ACP + acyl carrier protein + CO2  (cytosol)
   Genes: unknown gene and Acinetobacter_baumannii_Naval_18__.RAST.CDS.736

52. 9-methyl-3-oxo-decanoyl-ACPNADP+ oxidoreductase, EC 1.1.1.100
   9-methyl-3-oxo-decanoyl-ACP + H+ + NADPH ⇌ 9-methyl-3-hydroxy-decanoyl-ACP + NADP+  (cytosol)
   Genes: Acinetobacter_baumannii_Naval_18__.RAST.CDS.431 or Acinetobacter_baumannii_Naval_18__.RAST.CDS.418 or Acinetobacter_baumannii_Naval_18__.RAST.CDS.3061 or Acinetobacter_baumannii_Naval_18__.RAST.CDS.2298 or Acinetobacter_baumannii_Naval_18__.RAST.CDS.2030 or Acinetobacter_baumannii_Naval_18__.RAST.CDS.4020

53. 9-methyl-3-hydroxy-decanoyl-ACP hydro-lyase, EC 4.2.1.59
   9-methyl-3-hydroxy-decanoyl-ACP → 9-methyl-trans-dec-2-enoyl-ACP + H2O  (cytosol)

54. 9-methyl-trans-dec-2-enoyl-ACPNAD+ oxidoreductase (A-specific), EC 1.3.1.9
   9-methyl-trans-dec-2-enoyl-ACP + H+ + NADH → 9-methyl-decanoyl-ACP + NAD+  (cytosol)
   Genes: Acinetobacter_baumannii_Naval_18__.RAST.CDS.3734

55. 9-methyl-decanoyl-ACPmalonyl-[acyl-carrier-protein] C-acyltransferase (decarboxylating), EC 2.3.1.41
   9-methyl-decanoyl-ACP + H+ + Malonyl-[acyl-carrier protein] → 11-methyl-3-oxo-dodecanoyl-ACP + acyl carrier protein + CO2  (cytosol)
   Genes: Acinetobacter_baumannii_Naval_18__.RAST.CDS.736 and unknown gene

56. 11-methyl-3-oxo-dodecanoyl-ACPNADP+ oxidoreductase, EC 1.1.1.100
   11-methyl-3-oxo-dodecanoyl-ACP + H+ + NADPH ⇌ 11-methyl-3-hydroxy-dodecanoyl-ACP + NADP+  (cytosol)
   Genes: Acinetobacter_baumannii_Naval_18__.RAST.CDS.3061 or Acinetobacter_baumannii_Naval_18__.RAST.CDS.2298 or Acinetobacter_baumannii_Naval_18__.RAST.CDS.431 or Acinetobacter_baumannii_Naval_18__.RAST.CDS.418 or Acinetobacter_baumannii_Naval_18__.RAST.CDS.2030 or Acinetobacter_baumannii_Naval_18__.RAST.CDS.4020

57. 11-methyl-3-hydroxy-dodecanoyl-ACP hydro-lyase, EC 4.2.1.59
   11-methyl-3-hydroxy-dodecanoyl-ACP → 11-methyl-trans-dodec-2-enoyl-ACP + H2O  (cytosol)

58. 11-methyl-trans-dodec-2-enoyl-ACPNAD+ oxidoreductase (A-specific), EC 1.3.1.9
   11-methyl-trans-dodec-2-enoyl-ACP + H+ + NADH → 11-methyl-dodecanoyl-ACP + NAD+  (cytosol)
   Genes: Acinetobacter_baumannii_Naval_18__.RAST.CDS.3734

59. 4-methyl-3-oxo-hexanoyl-ACPmalonyl-[acyl-carrier-protein] C-acyltransferase (decarboxylating), EC 2.3.1.41
   2-methylbutanoyl-ACP,2-methylbutyryl-ACP + H+ + Malonyl-[acyl-carrier protein] → 4-methyl-3-oxo-hexanoyl-ACP + acyl carrier protein + CO2  (cytosol)
   Genes: Acinetobacter_baumannii_Naval_18__.RAST.CDS.736 and unknown gene

60. 4-methyl-3-oxo-hexanoyl-ACPNADP+ oxidoreductase, EC 1.1.1.100
   4-methyl-3-oxo-hexanoyl-ACP + H+ + NADPH ⇌ 4-methyl-3-hydroxy-hexanoyl-ACP + NADP+  (cytosol)
   Genes: Acinetobacter_baumannii_Naval_18__.RAST.CDS.2030 or Acinetobacter_baumannii_Naval_18__.RAST.CDS.2298 or Acinetobacter_baumannii_Naval_18__.RAST.CDS.3061 or Acinetobacter_baumannii_Naval_18__.RAST.CDS.418 or Acinetobacter_baumannii_Naval_18__.RAST.CDS.431 or Acinetobacter_baumannii_Naval_18__.RAST.CDS.4020

61. 4-methyl-3-hydroxy-hexanoyl-ACP hydro-lyase, EC 4.2.1.59
   4-methyl-3-hydroxy-hexanoyl-ACP → 4-methyl-trans-hex-2-enoyl-ACP + H2O  (cytosol)

62. 4-methyl-trans-hex-2-enoyl-ACPNAD+ oxidoreductase (A-specific), EC 1.3.1.9
   4-methyl-trans-hex-2-enoyl-ACP + H+ + NADH → 4-methyl-hexanoyl-ACP + NAD+  (cytosol)
   Genes: Acinetobacter_baumannii_Naval_18__.RAST.CDS.3734

63. 4-methyl-hexanoyl-ACPmalonyl-[acyl-carrier-protein] C-acyltransferase (decarboxylating), EC 2.3.1.41
   4-methyl-hexanoyl-ACP + H+ + Malonyl-[acyl-carrier protein] → 6-methyl-3-oxo-octanoyl-ACP + acyl carrier protein + CO2  (cytosol)
   Genes: Acinetobacter_baumannii_Naval_18__.RAST.CDS.736 and unknown gene

64. 6-methyl-3-oxo-octanoyl-ACPNADP+ oxidoreductase, EC 1.1.1.100
   6-methyl-3-oxo-octanoyl-ACP + H+ + NADPH ⇌ 6-methyl-3-hydroxy-octanoyl-ACP + NADP+  (cytosol)
   Genes: Acinetobacter_baumannii_Naval_18__.RAST.CDS.2030 or Acinetobacter_baumannii_Naval_18__.RAST.CDS.3061 or Acinetobacter_baumannii_Naval_18__.RAST.CDS.2298 or Acinetobacter_baumannii_Naval_18__.RAST.CDS.418 or Acinetobacter_baumannii_Naval_18__.RAST.CDS.431 or Acinetobacter_baumannii_Naval_18__.RAST.CDS.4020

65. 6-methyl-3-hydroxy-octanoyl-ACP hydro-lyase, EC 4.2.1.59
   6-methyl-3-hydroxy-octanoyl-ACP → 6-methyl-trans-oct-2-enoyl-ACP + H2O  (cytosol)

66. 6-methyl-trans-oct-2-enoyl-ACPNAD+ oxidoreductase (A-specific), EC 1.3.1.9
   6-methyl-trans-oct-2-enoyl-ACP + H+ + NADH → 6-methyl-octanoyl-ACP + NAD+  (cytosol)
   Genes: Acinetobacter_baumannii_Naval_18__.RAST.CDS.3734

67. 6-methyl-octanoyl-ACPmalonyl-[acyl-carrier-protein] C-acyltransferase (decarboxylating), EC 2.3.1.41
   6-methyl-octanoyl-ACP + H+ + Malonyl-[acyl-carrier protein] → 8-methyl-3-oxo-decanoyl-ACP + acyl carrier protein + CO2  (cytosol)
   Genes: unknown gene and Acinetobacter_baumannii_Naval_18__.RAST.CDS.736

68. 8-methyl-3-oxo-decanoyl-ACPNADP+ oxidoreductase, EC 1.1.1.100
   8-methyl-3-oxo-decanoyl-ACP + H+ + NADPH ⇌ 8-methyl-3-hydroxy-decanoyl-ACP + NADP+  (cytosol)
   Genes: Acinetobacter_baumannii_Naval_18__.RAST.CDS.4020 or Acinetobacter_baumannii_Naval_18__.RAST.CDS.2298 or Acinetobacter_baumannii_Naval_18__.RAST.CDS.3061 or Acinetobacter_baumannii_Naval_18__.RAST.CDS.418 or Acinetobacter_baumannii_Naval_18__.RAST.CDS.431 or Acinetobacter_baumannii_Naval_18__.RAST.CDS.2030

69. 8-methyl-3-hydroxy-decanoyl-ACP hydro-lyase, EC 4.2.1.59
   8-methyl-3-hydroxy-decanoyl-ACP → 8-methyl-trans-dec-2-enoyl-ACP + H2O  (cytosol)

70. 8-methyl-trans-dec-2-enoyl-ACPNAD+ oxidoreductase (A-specific), EC 1.3.1.9
   8-methyl-trans-dec-2-enoyl-ACP + H+ + NADH → 8-methyl-decanoyl-ACP + NAD+  (cytosol)
   Genes: Acinetobacter_baumannii_Naval_18__.RAST.CDS.3734

71. 8-methyl-decanoyl-ACPmalonyl-[acyl-carrier-protein] C-acyltransferase (decarboxylating), EC 2.3.1.41
   8-methyl-decanoyl-ACP + H+ + Malonyl-[acyl-carrier protein] → 10-methyl-3-oxo-dodecanoyl-ACP + acyl carrier protein + CO2  (cytosol)
   Genes: Acinetobacter_baumannii_Naval_18__.RAST.CDS.736 and unknown gene

Subsystem: Fatty acid synthesis